Organism: Rattus norvegicus
Category: Metabolic

## Summary
A triglyceride (TG, triacylglycerol, TAG, or triacylglyceride) is an ester derived from glycerol and three fatty acids. Triglycerides are the main constituents of body fat in humans and other animals, as well as vegetable fat. They are also present in the blood to enable the bidirectional transference of adipose fat and blood glucose from the liver, and are a major component of human skin oils (Wikipedia). De novo biosynthesis of triglycerides is also known as the phosphatidic acid pathway, and it is mainly associated with the liver and adipose tissue. All membrane-localized enzymes are coloured dark green in the image. First, dihydroxyacetone phosphate (or glycerone phosphate) from glycolysis is used by the cytosolic enzyme glycerol-3-phosphate dehydrogenase [NAD(+)] to synthesize sn-glycerol 3-phosphate. Second, the mitochondrial outer membrane enzyme glycerol-3-phosphate acyltransferase esterifies an acyl-group to the sn-1 position of sn-glycerol 3-phosphate to form 1-acyl-sn-glycerol 3-phosphate (lysophosphatidic acid or LPA). The next three steps are localized to the endoplasmic reticulum membrane. The enzyme 1-acyl-sn-glycerol-3-phosphate acyltransferase converts LPA into phosphatidic acid (1,2-diacyl-sn-glycerol 3-phosphate) by esterifying an acyl-group to the sn-2 position of the glycerol backbone. Next, magnesium-dependent phosphatidate phosphatase catalyzes the conversion of phosphatidic acid into diacylglycerol. Last, the enzyme diacylglycerol O-acyltransferase synthesizes triacylglycerol from diacylglycerol and a fatty acyl-CoA.

## Proteins
Glycerol-3-phosphate dehydrogenase [NAD(+)] (Gpd1l, D3ZAP9); Glycerol-3-phosphate acyltransferase 2, mitochondrial (Gpat2, D3ZI76); 1-acylglycerol-3-phosphate O-acyltransferase 1; Lipin 2; Diacylglycerol O-acyltransferase 1 (Dgat1, Q9ERM3)

## Metabolites
Coenzyme A; DG(20:0/13:0/0:0); Dihydroxyacetone phosphate; Eicosanoyl-CoA; Glycerol 3-phosphate; Hydrogen Ion; Isoheptadecanoyl-CoA; LPA(20:0/0:0); NAD; NADH; PA(20:0/13:0); Phosphate; TG(20:0/13:0/i-17:0); Tridecanoyl-CoA; Water

## Reactions and transport
1. NADH + Dihydroxyacetone phosphate + Hydrogen Ion => NAD + Glycerol 3-phosphate; catalyst: Glycerol-3-phosphate dehydrogenase [NAD(+)], cytoplasmic (Gpd1l)
2. Eicosanoyl-CoA + Glycerol 3-phosphate => Coenzyme A + LPA(20:0/0:0); catalyst: Glycerol-3-phosphate acyltransferase 2, mitochondrial (Gpat2)
3. Transport: LPA(20:0/0:0) [Mitochondrial Outer Membrane] => LPA(20:0/0:0) [Endoplasmic Reticulum Membrane]
4. LPA(20:0/0:0) + Tridecanoyl-CoA => Coenzyme A + PA(20:0/13:0); catalyst: 1-acylglycerol-3-phosphate O-acyltransferase 1
5. Water + PA(20:0/13:0) => Phosphate + DG(20:0/13:0/0:0); catalyst: Lipin 2
6. Isoheptadecanoyl-CoA + DG(20:0/13:0/0:0) => Coenzyme A + TG(20:0/13:0/i-17:0); catalyst: Diacylglycerol O-acyltransferase (Dgat1)

## Linked pathways
Glycolysis via Dihydroxyacetone phosphate

Pathway: De Novo Triacylglycerol Biosynthesis TG(20:0/13:0/i-17:0) (SMP0105406, PW106447)